Exchange/demand reactions in Homo sapiens (part 8 of 12)
Subsystem of ecModel (SysBioChalmers/EnzymeConstrained_humanModels), a genome-scale metabolic model of Homo sapiens. It holds 3318 reactions and 3 genes.

2091. Exchange of HisHisLys (EX_hishislys[e])
   Histidyl-Histidyl-Lysine [extracellular] => Histidyl-Histidyl-Lysine [boundary]

2092. Exchange of HisHisLys (reversible) (EX_hishislys[e]_REV)
   Histidyl-Histidyl-Lysine [boundary] => Histidyl-Histidyl-Lysine [extracellular]

2093. Exchange of HisLysAla (EX_hislysala[e])
   Histidyl-Lysyl-Alanine [extracellular] => Histidyl-Lysyl-Alanine [boundary]

2094. Exchange of HisLysAla (reversible) (EX_hislysala[e]_REV)
   Histidyl-Lysyl-Alanine [boundary] => Histidyl-Lysyl-Alanine [extracellular]

2095. Exchange of HisLysGlu (EX_hislysglu[e])
   Histidyl-Lysyl-Glutamate [extracellular] => Histidyl-Lysyl-Glutamate [boundary]

2096. Exchange of HisLysGlu (reversible) (EX_hislysglu[e]_REV)
   Histidyl-Lysyl-Glutamate [boundary] => Histidyl-Lysyl-Glutamate [extracellular]

2097. Exchange of HisLysIle (EX_hislysile[e])
   Histidyl-Lysyl-Isoleucine [extracellular] => Histidyl-Lysyl-Isoleucine [boundary]

2098. Exchange of HisLysIle (reversible) (EX_hislysile[e]_REV)
   Histidyl-Lysyl-Isoleucine [boundary] => Histidyl-Lysyl-Isoleucine [extracellular]

2099. Exchange of HisLysThr (EX_hislysthr[e])
   Histidyl-Lysyl-Threonine [extracellular] => Histidyl-Lysyl-Threonine [boundary]

2100. Exchange of HisLysThr (reversible) (EX_hislysthr[e]_REV)
   Histidyl-Lysyl-Threonine [boundary] => Histidyl-Lysyl-Threonine [extracellular]

2101. Exchange of HisLysVal (EX_hislysval[e])
   Histidyl-Lysyl-Valine [extracellular] => Histidyl-Lysyl-Valine [boundary]

2102. Exchange of HisLysVal (reversible) (EX_hislysval[e]_REV)
   Histidyl-Lysyl-Valine [boundary] => Histidyl-Lysyl-Valine [extracellular]

2103. Exchange of HisMet (EX_hismet[e])
   Histidyl-Methionine [extracellular] => Histidyl-Methionine [boundary]

2104. Exchange of HisMet (reversible) (EX_hismet[e]_REV)
   Histidyl-Methionine [boundary] => Histidyl-Methionine [extracellular]

2105. Exchange of HisMetGln (EX_hismetgln[e])
   Histidyl-Methionyl-Glutamine [extracellular] => Histidyl-Methionyl-Glutamine [boundary]

2106. Exchange of HisMetGln (reversible) (EX_hismetgln[e]_REV)
   Histidyl-Methionyl-Glutamine [boundary] => Histidyl-Methionyl-Glutamine [extracellular]

2107. Exchange of HisPheArg (EX_hisphearg[e])
   Histidyl-Phenylalanyl-Arginine [extracellular] => Histidyl-Phenylalanyl-Arginine [boundary]

2108. Exchange of HisPheArg (reversible) (EX_hisphearg[e]_REV)
   Histidyl-Phenylalanyl-Arginine [boundary] => Histidyl-Phenylalanyl-Arginine [extracellular]

2109. Exchange of HisProLys (EX_hisprolys[e])
   Histidyl-Prolyl-Lysine [extracellular] => Histidyl-Prolyl-Lysine [boundary]

2110. Exchange of HisProLys (reversible) (EX_hisprolys[e]_REV)
   Histidyl-Prolyl-Lysine [boundary] => Histidyl-Prolyl-Lysine [extracellular]

2111. Exchange of HisTrpHis (EX_histrphis[e])
   Histidyl-Tryptophanyl-Histidine [extracellular] => Histidyl-Tryptophanyl-Histidine [boundary]

2112. Exchange of HisTrpHis (reversible) (EX_histrphis[e]_REV)
   Histidyl-Tryptophanyl-Histidine [boundary] => Histidyl-Tryptophanyl-Histidine [extracellular]

2113. Exchange of IleArgIle (EX_ileargile[e])
   Isoleucyl-Arginyl-Isoleucine [extracellular] => Isoleucyl-Arginyl-Isoleucine [boundary]

2114. Exchange of IleArgIle (reversible) (EX_ileargile[e]_REV)
   Isoleucyl-Arginyl-Isoleucine [boundary] => Isoleucyl-Arginyl-Isoleucine [extracellular]

2115. Exchange of IleAsnHis (EX_ileasnhis[e])
   Isoleucyl-Asparaginyl-Histidine [extracellular] => Isoleucyl-Asparaginyl-Histidine [boundary]

2116. Exchange of IleAsnHis (reversible) (EX_ileasnhis[e]_REV)
   Isoleucyl-Asparaginyl-Histidine [boundary] => Isoleucyl-Asparaginyl-Histidine [extracellular]

2117. Exchange of IleAsp (EX_ileasp[e])
   Isolecyl-Aspartate [extracellular] => Isolecyl-Aspartate [boundary]

2118. Exchange of IleAsp (reversible) (EX_ileasp[e]_REV)
   Isolecyl-Aspartate [boundary] => Isolecyl-Aspartate [extracellular]

2119. Exchange of IleGlnGlu (EX_ileglnglu[e])
   Isolecyl-Glutaminyl-Glutamate [extracellular] => Isolecyl-Glutaminyl-Glutamate [boundary]

2120. Exchange of IleGlnGlu (reversible) (EX_ileglnglu[e]_REV)
   Isolecyl-Glutaminyl-Glutamate [boundary] => Isolecyl-Glutaminyl-Glutamate [extracellular]

2121. Exchange of IleGlyArg (EX_ileglyarg[e])
   Isolecyl-Glycyl-Arginine [extracellular] => Isolecyl-Glycyl-Arginine [boundary]

2122. Exchange of IleGlyArg (reversible) (EX_ileglyarg[e]_REV)
   Isolecyl-Glycyl-Arginine [boundary] => Isolecyl-Glycyl-Arginine [extracellular]

2123. Exchange of IleProLys (EX_ileprolys[e])
   Isolecyl-Prolyl-Lysine [extracellular] => Isolecyl-Prolyl-Lysine [boundary]

2124. Exchange of IleProLys (reversible) (EX_ileprolys[e]_REV)
   Isolecyl-Prolyl-Lysine [boundary] => Isolecyl-Prolyl-Lysine [extracellular]

2125. Exchange of IleSerArg (EX_ileserarg[e])
   Isolecyl-Seryl-Arginine [extracellular] => Isolecyl-Seryl-Arginine [boundary]

2126. Exchange of IleSerArg (reversible) (EX_ileserarg[e]_REV)
   Isolecyl-Seryl-Arginine [boundary] => Isolecyl-Seryl-Arginine [extracellular]

2127. Exchange of IleTrptyr (EX_iletrptyr[e])
   Isolecyl-Tryptophanyl-Tyrosine [extracellular] => Isolecyl-Tryptophanyl-Tyrosine [boundary]

2128. Exchange of IleTrptyr (reversible) (EX_iletrptyr[e]_REV)
   Isolecyl-Tryptophanyl-Tyrosine [boundary] => Isolecyl-Tryptophanyl-Tyrosine [extracellular]

2129. Exchange of LeuAlaArg (EX_leualaarg[e])
   Leucyl-Alanyl-Arginine [extracellular] => Leucyl-Alanyl-Arginine [boundary]

2130. Exchange of LeuAlaArg (reversible) (EX_leualaarg[e]_REV)
   Leucyl-Alanyl-Arginine [boundary] => Leucyl-Alanyl-Arginine [extracellular]

2131. Exchange of LeuAsnAsp (EX_leuasnasp[e])
   Leucyl-Asparaginyl-Aspartate [extracellular] => Leucyl-Asparaginyl-Aspartate [boundary]

2132. Exchange of LeuAsnAsp (reversible) (EX_leuasnasp[e]_REV)
   Leucyl-Asparaginyl-Aspartate [boundary] => Leucyl-Asparaginyl-Aspartate [extracellular]

2133. Exchange of LeuAspLys (EX_leuasplys[e])
   Leucyl-Aspartyl-Lysine [extracellular] => Leucyl-Aspartyl-Lysine [boundary]

2134. Exchange of LeuAspLys (reversible) (EX_leuasplys[e]_REV)
   Leucyl-Aspartyl-Lysine [boundary] => Leucyl-Aspartyl-Lysine [extracellular]

2135. Exchange of LeuLeuTrp (EX_leuleutrp[e])
   Leucyl-Leucyl-Tryptophan [extracellular] => Leucyl-Leucyl-Tryptophan [boundary]

2136. Exchange of LeuLeuTrp (reversible) (EX_leuleutrp[e]_REV)
   Leucyl-Leucyl-Tryptophan [boundary] => Leucyl-Leucyl-Tryptophan [extracellular]

2137. Exchange of LeuPro (EX_leupro[e])
   Leucyl-Proline [extracellular] => Leucyl-Proline [boundary]

2138. Exchange of LeuPro (reversible) (EX_leupro[e]_REV)
   Leucyl-Proline [boundary] => Leucyl-Proline [extracellular]

2139. Exchange of LeuProArg (EX_leuproarg[e])
   Leucyl-Prolyl-Arginine [extracellular] => Leucyl-Prolyl-Arginine [boundary]

2140. Exchange of LeuProArg (reversible) (EX_leuproarg[e]_REV)
   Leucyl-Prolyl-Arginine [boundary] => Leucyl-Prolyl-Arginine [extracellular]

2141. Exchange of LeuSerTrp (EX_leusertrp[e])
   Leucyl-Seryl-Tryptophan [extracellular] => Leucyl-Seryl-Tryptophan [boundary]

2142. Exchange of LeuSerTrp (reversible) (EX_leusertrp[e]_REV)
   Leucyl-Seryl-Tryptophan [boundary] => Leucyl-Seryl-Tryptophan [extracellular]

2143. Exchange of LeuTrp (EX_leutrp[e])
   Leucyl-Tryptophan [extracellular] => Leucyl-Tryptophan [boundary]

2144. Exchange of LeuTrp (reversible) (EX_leutrp[e]_REV)
   Leucyl-Tryptophan [boundary] => Leucyl-Tryptophan [extracellular]

2145. Exchange of LeuTrpArg (EX_leutrparg[e])
   Leucyl-Tryptophanyl-Arginine [extracellular] => Leucyl-Tryptophanyl-Arginine [boundary]

2146. Exchange of LeuTrpArg (reversible) (EX_leutrparg[e]_REV)
   Leucyl-Tryptophanyl-Arginine [boundary] => Leucyl-Tryptophanyl-Arginine [extracellular]

2147. Exchange of Leutyrtyr (EX_leutyrtyr[e])
   Leucyl-Tyrosyl-Tyrosine [extracellular] => Leucyl-Tyrosyl-Tyrosine [boundary]

2148. Exchange of Leutyrtyr (reversible) (EX_leutyrtyr[e]_REV)
   Leucyl-Tyrosyl-Tyrosine [boundary] => Leucyl-Tyrosyl-Tyrosine [extracellular]

2149. Exchange of LeuVal (EX_leuval[e])
   Leucyl-Valine [extracellular] => Leucyl-Valine [boundary]

2150. Exchange of LeuVal (reversible) (EX_leuval[e]_REV)
   Leucyl-Valine [boundary] => Leucyl-Valine [extracellular]

2151. Exchange of LysArgLeu (EX_lysargleu[e])
   Lysyl-Arginyl-Leucine [extracellular] => Lysyl-Arginyl-Leucine [boundary]

2152. Exchange of LysArgLeu (reversible) (EX_lysargleu[e]_REV)
   Lysyl-Arginyl-Leucine [boundary] => Lysyl-Arginyl-Leucine [extracellular]

2153. Exchange of LysCysHis (EX_lyscyshis[e])
   Lysyl-Cysteinyl-Histidine [extracellular] => Lysyl-Cysteinyl-Histidine [boundary]

2154. Exchange of LysCysHis (reversible) (EX_lyscyshis[e]_REV)
   Lysyl-Cysteinyl-Histidine [boundary] => Lysyl-Cysteinyl-Histidine [extracellular]

2155. Exchange of LysGlnPhe (EX_lysglnphe[e])
   Lysyl-Glutaminyl-Phenylalanine [extracellular] => Lysyl-Glutaminyl-Phenylalanine [boundary]

2156. Exchange of LysGlnPhe (reversible) (EX_lysglnphe[e]_REV)
   Lysyl-Glutaminyl-Phenylalanine [boundary] => Lysyl-Glutaminyl-Phenylalanine [extracellular]

2157. Exchange of LysGluGlu (EX_lysgluglu[e])
   Lysyl-Glutamyl-Glutamate [extracellular] => Lysyl-Glutamyl-Glutamate [boundary]

2158. Exchange of LysGluGlu (reversible) (EX_lysgluglu[e]_REV)
   Lysyl-Glutamyl-Glutamate [boundary] => Lysyl-Glutamyl-Glutamate [extracellular]

2159. Exchange of LysLysLys (EX_lyslyslys[e])
   Lysyl-Lysyl-Lysine [extracellular] => Lysyl-Lysyl-Lysine [boundary]

2160. Exchange of LysLysLys (reversible) (EX_lyslyslys[e]_REV)
   Lysyl-Lysyl-Lysine [boundary] => Lysyl-Lysyl-Lysine [extracellular]

2161. Exchange of LysPheIle (EX_lyspheile[e])
   Lysyl-Phenylalanyl-Isoleucine [extracellular] => Lysyl-Phenylalanyl-Isoleucine [boundary]

2162. Exchange of LysPheIle (reversible) (EX_lyspheile[e]_REV)
   Lysyl-Phenylalanyl-Isoleucine [boundary] => Lysyl-Phenylalanyl-Isoleucine [extracellular]

2163. Exchange of LysTrpArg (EX_lystrparg[e])
   Lysyl-Tryptophanyl-Arginine [extracellular] => Lysyl-Tryptophanyl-Arginine [boundary]

2164. Exchange of LysTrpArg (reversible) (EX_lystrparg[e]_REV)
   Lysyl-Tryptophanyl-Arginine [boundary] => Lysyl-Tryptophanyl-Arginine [extracellular]

2165. Exchange of LystyrIle (EX_lystyrile[e])
   Lysyl-Tyrosyl-Isoleucine [extracellular] => Lysyl-Tyrosyl-Isoleucine [boundary]

2166. Exchange of LystyrIle (reversible) (EX_lystyrile[e]_REV)
   Lysyl-Tyrosyl-Isoleucine [boundary] => Lysyl-Tyrosyl-Isoleucine [extracellular]

2167. Exchange of LysValPhe (EX_lysvalphe[e])
   Lysyl-Valyl-Phenylalanine [extracellular] => Lysyl-Valyl-Phenylalanine [boundary]

2168. Exchange of LysValPhe (reversible) (EX_lysvalphe[e]_REV)
   Lysyl-Valyl-Phenylalanine [boundary] => Lysyl-Valyl-Phenylalanine [extracellular]

2169. Exchange of LysValTrp (EX_lysvaltrp[e])
   Lysyl-Valyl-Tryptophan [extracellular] => Lysyl-Valyl-Tryptophan [boundary]

2170. Exchange of LysValTrp (reversible) (EX_lysvaltrp[e]_REV)
   Lysyl-Valyl-Tryptophan [boundary] => Lysyl-Valyl-Tryptophan [extracellular]

2171. Exchange of MetArgLeu (EX_metargleu[e])
   Methionyl-Arginyl-Leucine [extracellular] => Methionyl-Arginyl-Leucine [boundary]

2172. Exchange of MetArgLeu (reversible) (EX_metargleu[e]_REV)
   Methionyl-Arginyl-Leucine [boundary] => Methionyl-Arginyl-Leucine [extracellular]

2173. Exchange of MetAsntyr (EX_metasntyr[e])
   Methionyl-Asparaginyl-Tyrosine [extracellular] => Methionyl-Asparaginyl-Tyrosine [boundary]

2174. Exchange of MetAsntyr (reversible) (EX_metasntyr[e]_REV)
   Methionyl-Asparaginyl-Tyrosine [boundary] => Methionyl-Asparaginyl-Tyrosine [extracellular]

2175. Exchange of MetGlntyr (EX_metglntyr[e])
   Methionyl-Glutaminyl-Tyrosine [extracellular] => Methionyl-Glutaminyl-Tyrosine [boundary]

2176. Exchange of MetGlntyr (reversible) (EX_metglntyr[e]_REV)
   Methionyl-Glutaminyl-Tyrosine [boundary] => Methionyl-Glutaminyl-Tyrosine [extracellular]

2177. Exchange of MetGlyArg (EX_metglyarg[e])
   Methionyl-Glycyl-Arginine [extracellular] => Methionyl-Glycyl-Arginine [boundary]

2178. Exchange of MetGlyArg (reversible) (EX_metglyarg[e]_REV)
   Methionyl-Glycyl-Arginine [boundary] => Methionyl-Glycyl-Arginine [extracellular]

2179. Exchange of MetHisLys (EX_methislys[e])
   Methionyl-Histidyl-Lysine [extracellular] => Methionyl-Histidyl-Lysine [boundary]

2180. Exchange of MetHisLys (reversible) (EX_methislys[e]_REV)
   Methionyl-Histidyl-Lysine [boundary] => Methionyl-Histidyl-Lysine [extracellular]

2181. Exchange of MetMetIle (EX_metmetile[e])
   Methionyl-Methionyl-Isoleucine [extracellular] => Methionyl-Methionyl-Isoleucine [boundary]

2182. Exchange of MetMetIle (reversible) (EX_metmetile[e]_REV)
   Methionyl-Methionyl-Isoleucine [boundary] => Methionyl-Methionyl-Isoleucine [extracellular]

2183. Exchange of MetPheArg (EX_metphearg[e])
   Methionyl-Phenylalanyl-Arginine [extracellular] => Methionyl-Phenylalanyl-Arginine [boundary]

2184. Exchange of MetPheArg (reversible) (EX_metphearg[e]_REV)
   Methionyl-Phenylalanyl-Arginine [boundary] => Methionyl-Phenylalanyl-Arginine [extracellular]

2185. Exchange of MetTrpPhe (EX_mettrpphe[e])
   Methionyl-Tryptophanyl-Phenylalanine [extracellular] => Methionyl-Tryptophanyl-Phenylalanine [boundary]

2186. Exchange of MetTrpPhe (reversible) (EX_mettrpphe[e]_REV)
   Methionyl-Tryptophanyl-Phenylalanine [boundary] => Methionyl-Tryptophanyl-Phenylalanine [extracellular]

2187. Exchange of PheAsnMet (EX_pheasnmet[e])
   Phenylalanyl-Asparaginyl-Methionine [extracellular] => Phenylalanyl-Asparaginyl-Methionine [boundary]

2188. Exchange of PheAsnMet (reversible) (EX_pheasnmet[e]_REV)
   Phenylalanyl-Asparaginyl-Methionine [boundary] => Phenylalanyl-Asparaginyl-Methionine [extracellular]

2189. Exchange of PheAsp (EX_pheasp[e])
   Phenylalanyl-Aspartate [extracellular] => Phenylalanyl-Aspartate [boundary]

2190. Exchange of PheAsp (reversible) (EX_pheasp[e]_REV)
   Phenylalanyl-Aspartate [boundary] => Phenylalanyl-Aspartate [extracellular]

2191. Exchange of PheGlnPhe (EX_pheglnphe[e])
   Phenylalanyl-Glutaminyl-Phenylalanine [extracellular] => Phenylalanyl-Glutaminyl-Phenylalanine [boundary]

2192. Exchange of PheGlnPhe (reversible) (EX_pheglnphe[e]_REV)
   Phenylalanyl-Glutaminyl-Phenylalanine [boundary] => Phenylalanyl-Glutaminyl-Phenylalanine [extracellular]

2193. Exchange of PheLeu (EX_pheleu[e])
   Phenylalanyl-Leucine [extracellular] => Phenylalanyl-Leucine [boundary]

2194. Exchange of PheLeu (reversible) (EX_pheleu[e]_REV)
   Phenylalanyl-Leucine [boundary] => Phenylalanyl-Leucine [extracellular]

2195. Exchange of PheLeuAsp (EX_pheleuasp[e])
   Phenylalanyl-Leucyl-Aspartate [extracellular] => Phenylalanyl-Leucyl-Aspartate [boundary]

2196. Exchange of PheLeuAsp (reversible) (EX_pheleuasp[e]_REV)
   Phenylalanyl-Leucyl-Aspartate [boundary] => Phenylalanyl-Leucyl-Aspartate [extracellular]

2197. Exchange of PheLeuHis (EX_pheleuhis[e])
   Phenylalanyl-Leucyl-Histidine [extracellular] => Phenylalanyl-Leucyl-Histidine [boundary]

2198. Exchange of PheLeuHis (reversible) (EX_pheleuhis[e]_REV)
   Phenylalanyl-Leucyl-Histidine [boundary] => Phenylalanyl-Leucyl-Histidine [extracellular]

2199. Exchange of PheLysAla (EX_phelysala[e])
   Phenylalanyl-Lysyl-Alanine [extracellular] => Phenylalanyl-Lysyl-Alanine [boundary]

2200. Exchange of PheLysAla (reversible) (EX_phelysala[e]_REV)
   Phenylalanyl-Lysyl-Alanine [boundary] => Phenylalanyl-Lysyl-Alanine [extracellular]

2201. Exchange of PheLysPro (EX_phelyspro[e])
   Phenylalanyl-Lysyl-Proline [extracellular] => Phenylalanyl-Lysyl-Proline [boundary]

2202. Exchange of PheLysPro (reversible) (EX_phelyspro[e]_REV)
   Phenylalanyl-Lysyl-Proline [boundary] => Phenylalanyl-Lysyl-Proline [extracellular]

2203. Exchange of PhePhe (EX_phephe[e])
   Phenylalanyl-Phenylalanine [extracellular] => Phenylalanyl-Phenylalanine [boundary]

2204. Exchange of PhePhe (reversible) (EX_phephe[e]_REV)
   Phenylalanyl-Phenylalanine [boundary] => Phenylalanyl-Phenylalanine [extracellular]

2205. Exchange of PhePheAsn (EX_phepheasn[e])
   Phenylalanyl-Phenylalaninyl-Asparagine [extracellular] => Phenylalanyl-Phenylalaninyl-Asparagine [boundary]

2206. Exchange of PhePheAsn (reversible) (EX_phepheasn[e]_REV)
   Phenylalanyl-Phenylalaninyl-Asparagine [boundary] => Phenylalanyl-Phenylalaninyl-Asparagine [extracellular]

2207. Exchange of PhePheThr (EX_phephethr[e])
   Phenylalanyl-Phenylalaninyl-Threonine [extracellular] => Phenylalanyl-Phenylalaninyl-Threonine [boundary]

2208. Exchange of PhePheThr (reversible) (EX_phephethr[e]_REV)
   Phenylalanyl-Phenylalaninyl-Threonine [boundary] => Phenylalanyl-Phenylalaninyl-Threonine [extracellular]

2209. Exchange of PheProArg (EX_pheproarg[e])
   Phenylalanyl-Prolyl-Arginine [extracellular] => Phenylalanyl-Prolyl-Arginine [boundary]

2210. Exchange of PheProArg (reversible) (EX_pheproarg[e]_REV)
   Phenylalanyl-Prolyl-Arginine [boundary] => Phenylalanyl-Prolyl-Arginine [extracellular]

2211. Exchange of PheSerTrp (EX_phesertrp[e])
   Phenylalanyl-Seryl-Tryptophan [extracellular] => Phenylalanyl-Seryl-Tryptophan [boundary]

2212. Exchange of PheSerTrp (reversible) (EX_phesertrp[e]_REV)
   Phenylalanyl-Seryl-Tryptophan [boundary] => Phenylalanyl-Seryl-Tryptophan [extracellular]

2213. Exchange of PheThrLys (EX_phethrlys[e])
   Phenylalanyl-Threonyl-Lysine [extracellular] => Phenylalanyl-Threonyl-Lysine [boundary]

2214. Exchange of PheThrLys (reversible) (EX_phethrlys[e]_REV)
   Phenylalanyl-Threonyl-Lysine [boundary] => Phenylalanyl-Threonyl-Lysine [extracellular]

2215. Exchange of PheTrpLeu (EX_phetrpleu[e])
   Phenylalanyl-Tryptophanyl-Leucine [extracellular] => Phenylalanyl-Tryptophanyl-Leucine [boundary]

2216. Exchange of PheTrpLeu (reversible) (EX_phetrpleu[e]_REV)
   Phenylalanyl-Tryptophanyl-Leucine [boundary] => Phenylalanyl-Tryptophanyl-Leucine [extracellular]

2217. Exchange of Phetyr (EX_phetyr[e])
   Phenylalanyl-Tyrosine [extracellular] => Phenylalanyl-Tyrosine [boundary]

2218. Exchange of Phetyr (reversible) (EX_phetyr[e]_REV)
   Phenylalanyl-Tyrosine [boundary] => Phenylalanyl-Tyrosine [extracellular]

2219. Exchange of PhetyrGln (EX_phetyrgln[e])
   Phenylalanyl-Tyrosinyl-Glutamine [extracellular] => Phenylalanyl-Tyrosinyl-Glutamine [boundary]

2220. Exchange of PhetyrGln (reversible) (EX_phetyrgln[e]_REV)
   Phenylalanyl-Tyrosinyl-Glutamine [boundary] => Phenylalanyl-Tyrosinyl-Glutamine [extracellular]

2221. Exchange of PhetyrLys (EX_phetyrlys[e])
   Phenylalanyl-Tyrosinyl-Lysine [extracellular] => Phenylalanyl-Tyrosinyl-Lysine [boundary]

2222. Exchange of PhetyrLys (reversible) (EX_phetyrlys[e]_REV)
   Phenylalanyl-Tyrosinyl-Lysine [boundary] => Phenylalanyl-Tyrosinyl-Lysine [extracellular]

2223. Exchange of ProArgAsp (EX_proargasp[e])
   Prolyl-Arginyl-Aspartate [extracellular] => Prolyl-Arginyl-Aspartate [boundary]

2224. Exchange of ProArgAsp (reversible) (EX_proargasp[e]_REV)
   Prolyl-Arginyl-Aspartate [boundary] => Prolyl-Arginyl-Aspartate [extracellular]

2225. Exchange of ProArgCys (EX_proargcys[e])
   Prolyl-Arginyl-Cysteine [extracellular] => Prolyl-Arginyl-Cysteine [boundary]

2226. Exchange of ProArgCys (reversible) (EX_proargcys[e]_REV)
   Prolyl-Arginyl-Cysteine [boundary] => Prolyl-Arginyl-Cysteine [extracellular]

2227. Exchange of ProAsnCys (EX_proasncys[e])
   Prolyl-Asparaginyl-Cysteine [extracellular] => Prolyl-Asparaginyl-Cysteine [boundary]

2228. Exchange of ProAsnCys (reversible) (EX_proasncys[e]_REV)
   Prolyl-Asparaginyl-Cysteine [boundary] => Prolyl-Asparaginyl-Cysteine [extracellular]

2229. Exchange of ProCys (EX_procys[e])
   Prolyl-Cysteine [extracellular] => Prolyl-Cysteine [boundary]

2230. Exchange of ProCys (reversible) (EX_procys[e]_REV)
   Prolyl-Cysteine [boundary] => Prolyl-Cysteine [extracellular]

2231. Exchange of ProGlnPro (EX_proglnpro[e])
   Prolyl-Glutaminyl-Proline [extracellular] => Prolyl-Glutaminyl-Proline [boundary]

2232. Exchange of ProGlnPro (reversible) (EX_proglnpro[e]_REV)
   Prolyl-Glutaminyl-Proline [boundary] => Prolyl-Glutaminyl-Proline [extracellular]

2233. Exchange of ProGluLys (EX_proglulys[e])
   Prolyl-Glutamatsyl-Lysine [extracellular] => Prolyl-Glutamatsyl-Lysine [boundary]

2234. Exchange of ProGluLys (reversible) (EX_proglulys[e]_REV)
   Prolyl-Glutamatsyl-Lysine [boundary] => Prolyl-Glutamatsyl-Lysine [extracellular]

2235. Exchange of ProHis (EX_prohis[e])
   Prolyl-Histidine [extracellular] => Prolyl-Histidine [boundary]

2236. Exchange of ProHis (reversible) (EX_prohis[e]_REV)
   Prolyl-Histidine [boundary] => Prolyl-Histidine [extracellular]

2237. Exchange of ProHistyr (EX_prohistyr[e])
   Prolyl-Histidyl-Tyrosine [extracellular] => Prolyl-Histidyl-Tyrosine [boundary]

2238. Exchange of ProHistyr (reversible) (EX_prohistyr[e]_REV)
   Prolyl-Histidyl-Tyrosine [boundary] => Prolyl-Histidyl-Tyrosine [extracellular]

2239. Exchange of ProLeuArg (EX_proleuarg[e])
   Prolyl-Leucyl-Arginine [extracellular] => Prolyl-Leucyl-Arginine [boundary]

2240. Exchange of ProLeuArg (reversible) (EX_proleuarg[e]_REV)
   Prolyl-Leucyl-Arginine [boundary] => Prolyl-Leucyl-Arginine [extracellular]

2241. Exchange of ProLysPro (EX_prolyspro[e])
   Prolyl-Lysyl-Proline [extracellular] => Prolyl-Lysyl-Proline [boundary]

2242. Exchange of ProLysPro (reversible) (EX_prolyspro[e]_REV)
   Prolyl-Lysyl-Proline [boundary] => Prolyl-Lysyl-Proline [extracellular]

2243. Exchange of ProPhe (EX_prophe[e])
   Prolyl-Phenylalanine [extracellular] => Prolyl-Phenylalanine [boundary]

2244. Exchange of ProPhe (reversible) (EX_prophe[e]_REV)
   Prolyl-Phenylalanine [boundary] => Prolyl-Phenylalanine [extracellular]

2245. Exchange of ProProArg (EX_proproarg[e])
   Prolyl-Prolyl-Arginine [extracellular] => Prolyl-Prolyl-Arginine [boundary]

2246. Exchange of ProProArg (reversible) (EX_proproarg[e]_REV)
   Prolyl-Prolyl-Arginine [boundary] => Prolyl-Prolyl-Arginine [extracellular]

2247. Exchange of ProProPro (EX_propropro[e])
   Prolyl-Prolyl-Proline [extracellular] => Prolyl-Prolyl-Proline [boundary]

2248. Exchange of ProProPro (reversible) (EX_propropro[e]_REV)
   Prolyl-Prolyl-Proline [boundary] => Prolyl-Prolyl-Proline [extracellular]

2249. Exchange of ProTrpLys (EX_protrplys[e])
   Prolyl-Tryptophanyl-Lysine [extracellular] => Prolyl-Tryptophanyl-Lysine [boundary]

2250. Exchange of ProTrpLys (reversible) (EX_protrplys[e]_REV)
   Prolyl-Tryptophanyl-Lysine [boundary] => Prolyl-Tryptophanyl-Lysine [extracellular]

2251. Exchange of ProTrpThr (EX_protrpthr[e])
   Prolyl-Tryptophanyl-Threonine [extracellular] => Prolyl-Tryptophanyl-Threonine [boundary]

2252. Exchange of ProTrpThr (reversible) (EX_protrpthr[e]_REV)
   Prolyl-Tryptophanyl-Threonine [boundary] => Prolyl-Tryptophanyl-Threonine [extracellular]

2253. Exchange of ProValGln (EX_provalgln[e])
   Prolyl-Valyl-Glutamine [extracellular] => Prolyl-Valyl-Glutamine [boundary]

2254. Exchange of ProValGln (reversible) (EX_provalgln[e]_REV)
   Prolyl-Valyl-Glutamine [boundary] => Prolyl-Valyl-Glutamine [extracellular]

2255. Exchange of SerArgAla (EX_serargala[e])
   Seryl-Arginyl-Alanine [extracellular] => Seryl-Arginyl-Alanine [boundary]

2256. Exchange of SerArgAla (reversible) (EX_serargala[e]_REV)
   Seryl-Arginyl-Alanine [boundary] => Seryl-Arginyl-Alanine [extracellular]

2257. Exchange of SerArgTrp (EX_serargtrp[e])
   Seryl-Arginyl-Tryptophan [extracellular] => Seryl-Arginyl-Tryptophan [boundary]

2258. Exchange of SerArgTrp (reversible) (EX_serargtrp[e]_REV)
   Seryl-Arginyl-Tryptophan [boundary] => Seryl-Arginyl-Tryptophan [extracellular]

2259. Exchange of SerCysArg (EX_sercysarg[e])
   Seryl-Cysteinyl-Arginine [extracellular] => Seryl-Cysteinyl-Arginine [boundary]

2260. Exchange of SerCysArg (reversible) (EX_sercysarg[e]_REV)
   Seryl-Cysteinyl-Arginine [boundary] => Seryl-Cysteinyl-Arginine [extracellular]

2261. Exchange of SerGlyGlu (EX_serglyglu[e])
   Seryl-Glycyl-Glutamate [extracellular] => Seryl-Glycyl-Glutamate [boundary]

2262. Exchange of SerGlyGlu (reversible) (EX_serglyglu[e]_REV)
   Seryl-Glycyl-Glutamate [boundary] => Seryl-Glycyl-Glutamate [extracellular]

2263. Exchange of SerLysHis (EX_serlyshis[e])
   Seryl-Lysyl-Histidine [extracellular] => Seryl-Lysyl-Histidine [boundary]

2264. Exchange of SerLysHis (reversible) (EX_serlyshis[e]_REV)
   Seryl-Lysyl-Histidine [boundary] => Seryl-Lysyl-Histidine [extracellular]

2265. Exchange of SerPheLys (EX_serphelys[e])
   Seryl-Phenylalanyl-Lysine [extracellular] => Seryl-Phenylalanyl-Lysine [boundary]

2266. Exchange of SerPheLys (reversible) (EX_serphelys[e]_REV)
   Seryl-Phenylalanyl-Lysine [boundary] => Seryl-Phenylalanyl-Lysine [extracellular]

2267. Exchange of SerTrpHis (EX_sertrphis[e])
   Seryl-Tryptophanyl-Histidine [extracellular] => Seryl-Tryptophanyl-Histidine [boundary]

2268. Exchange of SerTrpHis (reversible) (EX_sertrphis[e]_REV)
   Seryl-Tryptophanyl-Histidine [boundary] => Seryl-Tryptophanyl-Histidine [extracellular]

2269. Exchange of ThrArgtyr (EX_thrargtyr[e])
   Threonyl-Arginyl-Tyrosine [extracellular] => Threonyl-Arginyl-Tyrosine [boundary]

2270. Exchange of ThrArgtyr (reversible) (EX_thrargtyr[e]_REV)
   Threonyl-Arginyl-Tyrosine [boundary] => Threonyl-Arginyl-Tyrosine [extracellular]

2271. Exchange of ThrAsntyr (EX_thrasntyr[e])
   Threonyl-Asparaginyl-Tyrosine [extracellular] => Threonyl-Asparaginyl-Tyrosine [boundary]

2272. Exchange of ThrAsntyr (reversible) (EX_thrasntyr[e]_REV)
   Threonyl-Asparaginyl-Tyrosine [boundary] => Threonyl-Asparaginyl-Tyrosine [extracellular]

2273. Exchange of ThrGlnGlu (EX_thrglnglu[e])
   Threonyl-Glutaminyl-Glutamate [extracellular] => Threonyl-Glutaminyl-Glutamate [boundary]

2274. Exchange of ThrGlnGlu (reversible) (EX_thrglnglu[e]_REV)
   Threonyl-Glutaminyl-Glutamate [boundary] => Threonyl-Glutaminyl-Glutamate [extracellular]

2275. Exchange of ThrGlntyr (EX_thrglntyr[e])
   Threonyl-Glutaminyl-Tyrosine [extracellular] => Threonyl-Glutaminyl-Tyrosine [boundary]

2276. Exchange of ThrGlntyr (reversible) (EX_thrglntyr[e]_REV)
   Threonyl-Glutaminyl-Tyrosine [boundary] => Threonyl-Glutaminyl-Tyrosine [extracellular]

2277. Exchange of ThrHisHis (EX_thrhishis[e])
   Threonyl-Histidinyl-Histidine [extracellular] => Threonyl-Histidinyl-Histidine [boundary]

2278. Exchange of ThrHisHis (reversible) (EX_thrhishis[e]_REV)
   Threonyl-Histidinyl-Histidine [boundary] => Threonyl-Histidinyl-Histidine [extracellular]

2279. Exchange of ThrIleArg (EX_thrilearg[e])
   Threonyl-Isoleucyl-Arginine [extracellular] => Threonyl-Isoleucyl-Arginine [boundary]

2280. Exchange of ThrIleArg (reversible) (EX_thrilearg[e]_REV)
   Threonyl-Isoleucyl-Arginine [boundary] => Threonyl-Isoleucyl-Arginine [extracellular]

2281. Exchange of ThrMetArg (EX_thrmetarg[e])
   Threonyl-Methionyl-Arginine [extracellular] => Threonyl-Methionyl-Arginine [boundary]

2282. Exchange of ThrMetArg (reversible) (EX_thrmetarg[e]_REV)
   Threonyl-Methionyl-Arginine [boundary] => Threonyl-Methionyl-Arginine [extracellular]

2283. Exchange of ThrPheArg (EX_thrphearg[e])
   Threonyl-Phenylalanyl-Arginine [extracellular] => Threonyl-Phenylalanyl-Arginine [boundary]

2284. Exchange of ThrPheArg (reversible) (EX_thrphearg[e]_REV)
   Threonyl-Phenylalanyl-Arginine [boundary] => Threonyl-Phenylalanyl-Arginine [extracellular]

2285. Exchange of ThrSerArg (EX_thrserarg[e])
   Threonyl-Seryl-Arginine [extracellular] => Threonyl-Seryl-Arginine [boundary]

2286. Exchange of ThrSerArg (reversible) (EX_thrserarg[e]_REV)
   Threonyl-Seryl-Arginine [boundary] => Threonyl-Seryl-Arginine [extracellular]

2287. Exchange of ThrThrArg (EX_thrthrarg[e])
   Threonyl-Threonyl-Arginine [extracellular] => Threonyl-Threonyl-Arginine [boundary]

2288. Exchange of ThrThrArg (reversible) (EX_thrthrarg[e]_REV)
   Threonyl-Threonyl-Arginine [boundary] => Threonyl-Threonyl-Arginine [extracellular]

2289. Exchange of ThrtyrMet (EX_thrtyrmet[e])
   Threonyl-Tyrosyl-Methionine [extracellular] => Threonyl-Tyrosyl-Methionine [boundary]

2290. Exchange of ThrtyrMet (reversible) (EX_thrtyrmet[e]_REV)
   Threonyl-Tyrosyl-Methionine [boundary] => Threonyl-Tyrosyl-Methionine [extracellular]

2291. Exchange of TrpAlaPro (EX_trpalapro[e])
   Tryptophanyl-Alanyl-Proline [extracellular] => Tryptophanyl-Alanyl-Proline [boundary]

2292. Exchange of TrpAlaPro (reversible) (EX_trpalapro[e]_REV)
   Tryptophanyl-Alanyl-Proline [boundary] => Tryptophanyl-Alanyl-Proline [extracellular]

2293. Exchange of TrpArgAla (EX_trpargala[e])
   Tryptophanyl-Arginyl-Alanine [extracellular] => Tryptophanyl-Arginyl-Alanine [boundary]

2294. Exchange of TrpArgAla (reversible) (EX_trpargala[e]_REV)
   Tryptophanyl-Arginyl-Alanine [boundary] => Tryptophanyl-Arginyl-Alanine [extracellular]

2295. Exchange of TrpAspAsp (EX_trpaspasp[e])
   Tryptophanyl-Aspartyl-Aspartate [extracellular] => Tryptophanyl-Aspartyl-Aspartate [boundary]

2296. Exchange of TrpAspAsp (reversible) (EX_trpaspasp[e]_REV)
   Tryptophanyl-Aspartyl-Aspartate [boundary] => Tryptophanyl-Aspartyl-Aspartate [extracellular]

2297. Exchange of TrpGlnGln (EX_trpglngln[e])
   Tryptophanyl-Glutaminyl-Glutamine [extracellular] => Tryptophanyl-Glutaminyl-Glutamine [boundary]

2298. Exchange of TrpGlnGln (reversible) (EX_trpglngln[e]_REV)
   Tryptophanyl-Glutaminyl-Glutamine [boundary] => Tryptophanyl-Glutaminyl-Glutamine [extracellular]

2299. Exchange of TrpGluGly (EX_trpglugly[e])
   Tryptophanyl-Glutamyl-Glycine [extracellular] => Tryptophanyl-Glutamyl-Glycine [boundary]

2300. Exchange of TrpGluGly (reversible) (EX_trpglugly[e]_REV)
   Tryptophanyl-Glutamyl-Glycine [boundary] => Tryptophanyl-Glutamyl-Glycine [extracellular]

2301. Exchange of TrpGluLeu (EX_trpgluleu[e])
   Tryptophanyl-Glutamyl-Leucine [extracellular] => Tryptophanyl-Glutamyl-Leucine [boundary]

2302. Exchange of TrpGluLeu (reversible) (EX_trpgluleu[e]_REV)
   Tryptophanyl-Glutamyl-Leucine [boundary] => Tryptophanyl-Glutamyl-Leucine [extracellular]

2303. Exchange of TrpGluPro (EX_trpglupro[e])
   Tryptophanyl-Glutamyl-Proline [extracellular] => Tryptophanyl-Glutamyl-Proline [boundary]

2304. Exchange of TrpGluPro (reversible) (EX_trpglupro[e]_REV)
   Tryptophanyl-Glutamyl-Proline [boundary] => Tryptophanyl-Glutamyl-Proline [extracellular]

2305. Exchange of TrpGlutyr (EX_trpglutyr[e])
   Tryptophanyl-Glutamyl-Tyrosine [extracellular] => Tryptophanyl-Glutamyl-Tyrosine [boundary]

2306. Exchange of TrpGlutyr (reversible) (EX_trpglutyr[e]_REV)
   Tryptophanyl-Glutamyl-Tyrosine [boundary] => Tryptophanyl-Glutamyl-Tyrosine [extracellular]

2307. Exchange of TrpGlyLeu (EX_trpglyleu[e])
   Tryptophanyl-Glycyl-Leucine [extracellular] => Tryptophanyl-Glycyl-Leucine [boundary]

2308. Exchange of TrpGlyLeu (reversible) (EX_trpglyleu[e]_REV)
   Tryptophanyl-Glycyl-Leucine [boundary] => Tryptophanyl-Glycyl-Leucine [extracellular]

2309. Exchange of TrpGlyPhe (EX_trpglyphe[e])
   Tryptophanyl-Glycyl-Phenylalanine [extracellular] => Tryptophanyl-Glycyl-Phenylalanine [boundary]

2310. Exchange of TrpGlyPhe (reversible) (EX_trpglyphe[e]_REV)
   Tryptophanyl-Glycyl-Phenylalanine [boundary] => Tryptophanyl-Glycyl-Phenylalanine [extracellular]

2311. Exchange of TrpGlyVal (EX_trpglyval[e])
   Tryptophanyl-Glycyl-Valine [extracellular] => Tryptophanyl-Glycyl-Valine [boundary]

2312. Exchange of TrpGlyVal (reversible) (EX_trpglyval[e]_REV)
   Tryptophanyl-Glycyl-Valine [boundary] => Tryptophanyl-Glycyl-Valine [extracellular]

2313. Exchange of TrpHisMet (EX_trphismet[e])
   Tryptophanyl-Histidyl-Methionine [extracellular] => Tryptophanyl-Histidyl-Methionine [boundary]

2314. Exchange of TrpHisMet (reversible) (EX_trphismet[e]_REV)
   Tryptophanyl-Histidyl-Methionine [boundary] => Tryptophanyl-Histidyl-Methionine [extracellular]

2315. Exchange of TrpIleLys (EX_trpilelys[e])
   Tryptophanyl-Isoleucyl-Lysine [extracellular] => Tryptophanyl-Isoleucyl-Lysine [boundary]

2316. Exchange of TrpIleLys (reversible) (EX_trpilelys[e]_REV)
   Tryptophanyl-Isoleucyl-Lysine [boundary] => Tryptophanyl-Isoleucyl-Lysine [extracellular]

2317. Exchange of TrpIleTrp (EX_trpiletrp[e])
   Tryptophanyl-Isoleucyl-Tryptophan [extracellular] => Tryptophanyl-Isoleucyl-Tryptophan [boundary]

2318. Exchange of TrpIleTrp (reversible) (EX_trpiletrp[e]_REV)
   Tryptophanyl-Isoleucyl-Tryptophan [boundary] => Tryptophanyl-Isoleucyl-Tryptophan [extracellular]

2319. Exchange of TrpLeuVal (EX_trpleuval[e])
   Tryptophanyl-Leucyl-Valine [extracellular] => Tryptophanyl-Leucyl-Valine [boundary]

2320. Exchange of TrpLeuVal (reversible) (EX_trpleuval[e]_REV)
   Tryptophanyl-Leucyl-Valine [boundary] => Tryptophanyl-Leucyl-Valine [extracellular]

2321. Exchange of TrpLys (EX_trplys[e])
   Tryptophanyl-Lysine [extracellular] => Tryptophanyl-Lysine [boundary]

2322. Exchange of TrpLys (reversible) (EX_trplys[e]_REV)
   Tryptophanyl-Lysine [boundary] => Tryptophanyl-Lysine [extracellular]

2323. Exchange of TrpMetArg (EX_trpmetarg[e])
   Tryptophanyl-Methionyl-Arginine [extracellular] => Tryptophanyl-Methionyl-Arginine [boundary]

2324. Exchange of TrpMetArg (reversible) (EX_trpmetarg[e]_REV)
   Tryptophanyl-Methionyl-Arginine [boundary] => Tryptophanyl-Methionyl-Arginine [extracellular]

2325. Exchange of TrpMetVal (EX_trpmetval[e])
   Tryptophanyl-Methionyl-Valine [extracellular] => Tryptophanyl-Methionyl-Valine [boundary]

2326. Exchange of TrpMetVal (reversible) (EX_trpmetval[e]_REV)
   Tryptophanyl-Methionyl-Valine [boundary] => Tryptophanyl-Methionyl-Valine [extracellular]

2327. Exchange of TrpPhe (EX_trpphe[e])
   Tryptophanyl-Phenylalanine [extracellular] => Tryptophanyl-Phenylalanine [boundary]

2328. Exchange of TrpPhe (reversible) (EX_trpphe[e]_REV)
   Tryptophanyl-Phenylalanine [boundary] => Tryptophanyl-Phenylalanine [extracellular]

2329. Exchange of TrpProGly (EX_trpprogly[e])
   Tryptophanyl-Prolyl-Glycine [extracellular] => Tryptophanyl-Prolyl-Glycine [boundary]

2330. Exchange of TrpProGly (reversible) (EX_trpprogly[e]_REV)
   Tryptophanyl-Prolyl-Glycine [boundary] => Tryptophanyl-Prolyl-Glycine [extracellular]

2331. Exchange of TrpProLeu (EX_trpproleu[e])
   Tryptophanyl-Prolyl-Leucine [extracellular] => Tryptophanyl-Prolyl-Leucine [boundary]

2332. Exchange of TrpProLeu (reversible) (EX_trpproleu[e]_REV)
   Tryptophanyl-Prolyl-Leucine [boundary] => Tryptophanyl-Prolyl-Leucine [extracellular]

2333. Exchange of TrpProVal (EX_trpproval[e])
   Tryptophanyl-Prolyl-Valine [extracellular] => Tryptophanyl-Prolyl-Valine [boundary]

2334. Exchange of TrpProVal (reversible) (EX_trpproval[e]_REV)
   Tryptophanyl-Prolyl-Valine [boundary] => Tryptophanyl-Prolyl-Valine [extracellular]

2335. Exchange of TrpSertyr (EX_trpsertyr[e])
   Tryptophanyl-Seryl-Tyrosine [extracellular] => Tryptophanyl-Seryl-Tyrosine [boundary]

2336. Exchange of TrpSertyr (reversible) (EX_trpsertyr[e]_REV)
   Tryptophanyl-Seryl-Tyrosine [boundary] => Tryptophanyl-Seryl-Tyrosine [extracellular]

2337. Exchange of TrpThrGlu (EX_trpthrglu[e])
   Tryptophanyl-Threonyl-Glutamate [extracellular] => Tryptophanyl-Threonyl-Glutamate [boundary]

2338. Exchange of TrpThrGlu (reversible) (EX_trpthrglu[e]_REV)
   Tryptophanyl-Threonyl-Glutamate [boundary] => Tryptophanyl-Threonyl-Glutamate [extracellular]

2339. Exchange of TrpThrIle (EX_trpthrile[e])
   Tryptophanyl-Threonyl-Isoleucine [extracellular] => Tryptophanyl-Threonyl-Isoleucine [boundary]

2340. Exchange of TrpThrIle (reversible) (EX_trpthrile[e]_REV)
   Tryptophanyl-Threonyl-Isoleucine [boundary] => Tryptophanyl-Threonyl-Isoleucine [extracellular]

2341. Exchange of TrpThrtyr (EX_trpthrtyr[e])
   Tryptophanyl-Threonyl-Tyrosine [extracellular] => Tryptophanyl-Threonyl-Tyrosine [boundary]

2342. Exchange of TrpThrtyr (reversible) (EX_trpthrtyr[e]_REV)
   Tryptophanyl-Threonyl-Tyrosine [boundary] => Tryptophanyl-Threonyl-Tyrosine [extracellular]

2343. Exchange of TrptyrGln (EX_trptyrgln[e])
   Tryptophanyl-Tyrosyl-Glutamine [extracellular] => Tryptophanyl-Tyrosyl-Glutamine [boundary]

2344. Exchange of TrptyrGln (reversible) (EX_trptyrgln[e]_REV)
   Tryptophanyl-Tyrosyl-Glutamine [boundary] => Tryptophanyl-Tyrosyl-Glutamine [extracellular]

2345. Exchange of Trptyrtyr (EX_trptyrtyr[e])
   Tryptophanyl-Tyrosyl-Tyrosine [extracellular] => Tryptophanyl-Tyrosyl-Tyrosine [boundary]

2346. Exchange of Trptyrtyr (reversible) (EX_trptyrtyr[e]_REV)
   Tryptophanyl-Tyrosyl-Tyrosine [boundary] => Tryptophanyl-Tyrosyl-Tyrosine [extracellular]

2347. Exchange of TrpValAsp (EX_trpvalasp[e])
   Tryptophanyl-Valyl-Aspartate [extracellular] => Tryptophanyl-Valyl-Aspartate [boundary]